KBase model GCF_000212735.1: Citrate cycle (TCA cycle)
Organism: Haliscomenobacter hydrossis DSM 1100
11 reactions and 10 genes.
The model file names no subsystems; reactions are grouped by the subsystem or pathway that their identifiers have in BiGG, VMH, KEGG or MetaCyc, so a group may be only a fragment of its pathway.

1. (S)-malate:NAD+ oxidoreductase, EC 1.1.1.299, 1.1.1.37
   NAD + L-Malate <-> NADH + Oxaloacetate + H+  (cytosol)
   Genes: HALHY_RS04305

2. acetyl-CoA:oxaloacetate C-acetyltransferase (thioester-hydrolysing), EC 2.3.3.1, 2.3.3.16, 2.3.3.3
   H2O + Acetyl-CoA + Oxaloacetate -> CoA + H+ + Citrate  (cytosol)
   Genes: HALHY_RS10050

3. citrate hydro-lyase (cis-aconitate-forming), EC 4.2.1.3, 4.2.1.4
   Citrate <-> H2O + cis-Aconitate  (cytosol)
   Genes: HALHY_RS12615

4. isocitrate hydro-lyase (cis-aconitate-forming), EC 4.2.1.3
   Isocitrate <-> H2O + cis-Aconitate  (cytosol)
   Genes: HALHY_RS12615

5. Succinate:CoA ligase (ADP-forming), EC 6.2.1.5
   ATP + CoA + Succinate <-> ADP + Phosphate + Succinyl-CoA  (cytosol)
   Genes: HALHY_RS23955 and HALHY_RS29020

6. succinyl-CoA:enzyme N6-(dihydrolipoyl)lysine S-succinyltransferase, EC 2.3.1.61
   Succinyl-CoA + Dihydrolipoamide <-> CoA + S-Succinyldihydrolipoamide  (cytosol)
   Genes: HALHY_RS16165

7. 3-Carboxy-1-hydroxypropyl-ThPP:lipoamde, EC 1.2.4.2
   Lipoamide + 3-Carboxy-1-hydroxypropyl-ThPP <-> TPP + S-Succinyldihydrolipoamide  (cytosol)
   Genes: HALHY_RS21430

8. 2-Oxoglutarate:Thiamin diphosphate 2-oxidoreductase(decarboxylating, EC 1.2.4.2
   2-Oxoglutarate + TPP + H+ -> CO2 + 3-Carboxy-1-hydroxypropyl-ThPP  (cytosol)
   Genes: HALHY_RS21430

9. (S)-malate hydro-lyase (fumarate-forming), EC 4.2.1.2
   L-Malate <-> H2O + Fumarate  (cytosol)
   Genes: HALHY_RS06980

10. Isocitrate:NADP+ oxidoreductase (decarboxylating), EC 1.1.1.42
   NADP + Isocitrate <-> NADPH + H+ + Oxalosuccinate  (cytosol)
   Genes: HALHY_RS30655 and HALHY_RS32615

11. oxalosuccinate carboxy-lyase (2-oxoglutarate-forming), EC 1.1.1.42, 4.1.1.-
   H+ + Oxalosuccinate -> CO2 + 2-Oxoglutarate  (cytosol)
   Genes: HALHY_RS30655 and HALHY_RS32615

Genes: HALHY_RS30655, HALHY_RS32615, HALHY_RS21430, HALHY_RS16165, HALHY_RS04305, HALHY_RS23955, HALHY_RS29020, HALHY_RS06980, HALHY_RS12615, HALHY_RS10050